One subsystem of Phenylobacterium-zucineum (paromita98/RECONSTRUCTION-OF-GENOME-SCALE-METABOLIC-MODEL), a genome-scale metabolic model of Phenylobacterium zucineum: 5 reactions and 1 gene.

1. L-tryptophan:oxygen 2,3-oxidoreductase (decyclizing), EC 1.13.11.11, 1.13.11.52
   O2 + L-Tryptophan -> N-Formylkynurenine  (cytosol)
   Genes: NC_011144_1_3353179_3353952

2. 5-hydroxy-L-tryptophan:oxygen 2,3-dioxygenase (indole-decyclizing), EC 1.13.11.11, 1.13.11.52
   O2 + 5-Hydroxy-L-tryptophan -> 5-Hydroxy-N-formylkynurenine  (cytosol)
   Genes: NC_011144_1_3353179_3353952

3. 5-hydroxytryptamine:oxygen 2,3-dioxygenase (indole-decyclizing), EC 1.13.11.11, 1.13.11.52
   O2 + Serotonin -> Formyl-5-hydroxykynurenamine  (cytosol)
   Genes: NC_011144_1_3353179_3353952

4. melatonin:oxygen 2,3-dioxygenase (indole-decyclizing), EC 1.13.11.11, 1.13.11.52
   O2 + Melatonin -> Formyl-N-acetyl-5-methoxykynurenamine  (cytosol)
   Genes: NC_011144_1_3353179_3353952

5. D-tryptophan:oxygen 2,3-oxidoreductase (decyclizing), EC 1.13.11.11, 1.13.11.52
   O2 + D-Tryptophan -> N-Formyl-D-kynurenine  (cytosol)
   Genes: NC_011144_1_3353179_3353952

Subsystem: L-tryptophan degradation to 2-amino-3-carboxymuconate semialdehyde